Cardiolipin Biosynthesis CL(16:1(9Z)/18:1(9Z)/18:4(6Z,9Z,12Z,15Z)/16:0) (SMP0210085)

Organism: Homo sapiens
Category: Metabolic

Summary:
Cardiolipin (CL) is an important component of the inner mitochondrial membrane where it constitutes about 20% of the total lipid composition. It is essential for the optimal function of numerous enzymes that are involved in mitochondrial energy metabolism (Wikipedia). Cardiolipin biosynthesis occurs mainly in the mitochondria, but there also exists an alternative synthesis route for CDP-diacylglycerol that takes place in the endoplasmic reticulum. This second route may supplement this pathway. All membrane-localized enzymes are coloured dark green in the image. First, dihydroxyacetone phosphate (or glycerone phosphate) from glycolysis is used by the cytosolic enzyme glycerol-3-phosphate dehydrogenase [NAD(+)] to synthesize sn-glycerol 3-phosphate. Second, the mitochondrial outer membrane enzyme glycerol-3-phosphate acyltransferase esterifies an acyl-group to the sn-1 position of sn-glycerol 3-phosphate to form 1-acyl-sn-glycerol 3-phosphate (lysophosphatidic acid or LPA). Third, the enzyme 1-acyl-sn-glycerol-3-phosphate acyltransferase converts LPA into phosphatidic acid (PA or 1,2-diacyl-sn-glycerol 3-phosphate) by esterifying an acyl-group to the sn-2 position of the glycerol backbone. PA is then transferred to the inner mitochondrial membrane to continue cardiolipin synthesis. Fourth, magnesium-dependent phosphatidate cytidylyltransferase catalyzes the conversion of PA into CDP-diacylglycerol. Fifth, CDP-diacylglycerol--glycerol-3-phosphate 3-phosphatidyltransferase synthesizes phosphatidylglycerophosphate (PGP). Sixth, phosphatidylglycerophosphatase and protein-tyrosine phosphatase dephosphorylates PGP to form phosphatidylglycerol (PG). Last, cardiolipin synthase catalyzes the synthesis of cardiolipin by transferring a phosphatidyl group from a second CDP-diacylglycerol to PG. It requires a divalent metal cation cofactor.

References:
PMID 16678169, PMID 21173190, PMID 22409430, PMID 16460752, PMID 24549054, PMID 7772607, PMID 14702039, PMID 17974005